# Cardiolipin Biosynthesis CL(12:0/14:0/23:1(11Z)/23:1(9Z)) (SMP0005557, PW006355)

Organism: Saccharomyces cerevisiae
Category: Metabolite Pathway / Metabolic

## Summary
The biosynthesis of cardiolipin (CL) begins in the endoplasmic reticulum. Glycerone phosphate interacts with an NADPH resulting in the release of NADP and glycerol 3-phosphate. Glycerol 3-phosphate reacts with glycerol-3-phosphate O-acyltransferase resulting in the release of 1-acyl-sn-glycerol 3-phosphate (lysophosphatidic acid or LysoPA). The resulting compound reacts with an acyl-CoA via lysophosphatidate acyltransferase, resulting in the release of a phosphatidic acid (PA or 1,2-diacyl-sn-glycerol 3-phosphate). Phosphatidic acid is transported to the mitochondrial outer membrane. Once in, it gets transported into the mitochondrial inner membrane. The phosphatidic acid reacts with cytidine triphosphate through a phosphatidate cytidyltransferase resulting in the release of a CDP-diacylglycerol (CDP-DG). The resulting compound reacts with a glycerol 3-phosphate through a CDP-diacylglycerol-glycerol-3-phosphate 3-phosphatidyltransferase resulting in the release of cytidine monophosphate and phosphatidylglycerophosphate (PGP). PGP reacts with phosphatidylglycerophosphatase GEP4 resulting in the release of phosphatidylglycerol (PG). PG reacts with a CDP-DG through a cardiolipin synthase resulting in the release of CL and cytidine monophosphate. Cardiolipin remodelling begins with the removal of an acyl chain to form 1-monolysocardiolipin (1-MLCL) via the lipase Cld1p. This is followed by the enzyme Taz1p transferring an acyl chain from a phospholipid (e.g. phosphatidylcholine) to reform cardiolipin.

## Proteins
Glycerol-3-phosphate O-acyltransferase 2 (GPT2, P36148); Glycerol-3-phosphate O-acyltransferase 1 (SCT1, P32784); acyl-CoA:lyso-phospholipid acyltransferase (ALE1, Q08548); Probable 1-acyl-sn-glycerol-3-phosphate acyltransferase (SLC1, P33333); Lipase 4 (TGL4, P36165); Lysophosphatidic acid:oleoyl-CoA acyltransferase 1 (LOA1, Q06508); Lipase 5 (TGL5, Q12043); CDP-diacylglycerol--glycerol-3-phosphate 3-phosphatidyltransferase (PGS1, P25578); Phosphatidate cytidylyltransferase, mitochondrial (TAM41, P53230); Phosphatidylglycerophosphatase GEP4, mitochondrial (GEP4, P38812); Protein UPS1, mitochondrial (UPS1, Q05776); Mitochondrial distribution and morphology protein 34 (MDM34, P53083); Phosphatidate cytidylyltransferase (CDS1, P38221); Mitochondrial distribution and morphology protein 35 (MDM35, O60200); Maintenance of mitochondrial morphology protein 1 (MMM1, P41800); Mitochondrial distribution and morphology protein 10 (MDM10, P18409); Mitochondrial distribution and morphology protein 12 (MDM12, Q92328); Cardiolipin synthase (CMP-forming) (CRD1, Q07560); lipase Cldp1 (CENPK1137D_3078, N1P9W4); transacylase Taz1p (CENPK1137D_1833, N1NWI7)

## Metabolites
(2E)-Hexadecenoyl-CoA; 1-MLCL(0:0/16:0/16:0/16:0); 1-palmitoylglycerol 3-phosphate; 2-MLCL(16:0/16:0/16:0/0:0); CDP-DG(12:0/14:0); CDP-DG(23:1(11Z)/23:1(9Z)); CL(12:0/14:0/23:1(11Z)/23:1(9Z)); Coenzyme A; Cytidine monophosphate; Cytidine triphosphate; Glycerol 3-phosphate; Glycerone phosphate; Hydrogen Ion; NADP; NADPH; PA(12:0/14:0); PG(16:0/16:0); PGP(16:0/16:0); Palmityl-CoA; Phosphate; Pyrophosphate; Water

## Reactions and transport
1. Hydrogen Ion + Glycerone phosphate + NADPH => NADP + Glycerol 3-phosphate
2. (2E)-Hexadecenoyl-CoA + Glycerol 3-phosphate => Coenzyme A + 1-palmitoylglycerol 3-phosphate; catalyst: Glycerol-3-phosphate O-acyltransferase (GPT2, SCT1)
3. Palmityl-CoA + 1-palmitoylglycerol 3-phosphate => Coenzyme A + PA(12:0/14:0); catalyst: oleoyl-CoA: lysophosphatidate acyltransferase (LOA1, ALE1, TGL4, SLC1, TGL5)
4. Transport: PA(12:0/14:0) [Mitochondrial Outer Membrane] => PA(12:0/14:0) [Inner Membrane]; transporter: Ups1/Mdm35p heterodimer (UPS1, MDM35)
5. Transport: PA(12:0/14:0) [Endoplasmic Reticulum] => PA(12:0/14:0) [Mitochondrial Outer Membrane]; transporter: ERMES COMPLEX (MMM1, MDM12, MDM10, MDM34)
6. Cytidine triphosphate + Hydrogen Ion + PA(12:0/14:0) => CDP-DG(12:0/14:0) + Pyrophosphate; catalyst: Phosphatidate cytidylyltransferase (CDS1, TAM41); EC 2.7.7.41
7. CDP-DG(12:0/14:0) + Glycerol 3-phosphate => Cytidine monophosphate + PGP(16:0/16:0) + Hydrogen Ion; catalyst: CDP-diacylglycerol--glycerol-3-phosphate 3-phosphatidyltransferase (PGS1); EC 2.7.8.5
8. Water + PGP(16:0/16:0) => PG(16:0/16:0) + Phosphate; catalyst: Phosphatidylglycerophosphatase GEP4, mitochondrial (GEP4); EC 3.1.3.27
9. PG(16:0/16:0) + CDP-DG(23:1(11Z)/23:1(9Z)) => Cytidine monophosphate + CL(12:0/14:0/23:1(11Z)/23:1(9Z)) + Hydrogen Ion; catalyst: Cardiolipin synthase (CMP-forming) (CRD1); EC 2.7.8.41
10. CL(12:0/14:0/23:1(11Z)/23:1(9Z)) => CL(12:0/14:0/23:1(11Z)/23:1(9Z)) (the change is not specified)
11. CL(12:0/14:0/23:1(11Z)/23:1(9Z)) => 1-MLCL(0:0/16:0/16:0/16:0); catalyst: lipase Cldp1 (CENPK1137D_3078)
12. 1-MLCL(0:0/16:0/16:0/16:0) => 2-MLCL(16:0/16:0/16:0/0:0)
13. 2-MLCL(16:0/16:0/16:0/0:0) => 2-MLCL(16:0/16:0/16:0/0:0) (the change is not specified)
14. 2-MLCL(16:0/16:0/16:0/0:0) => CL(12:0/14:0/23:1(11Z)/23:1(9Z)); catalyst: transacylase Taz1p (CENPK1137D_1833)

## References
PMID 8196651, PMID 7961476, PMID 15210723, PMID 7476212, PMID 8789261, PMID 9169874, PMID 11544256, PMID 8196765, PMID 24374639, PMID 7608137, PMID 1332308, PMID 8972579, PMID 8203164